AGORA2 Streptococcus pneumoniae 2081685: Tetrahydrobiopterin metabolism
Organism: Streptococcus pneumoniae 2081685
3 reactions and 2 genes.

reaction | equation | compartment | EC | gene rule | PMID
DHPR: 6, 7-Dihydropteridine Reductase | 6,7-dihydrobiopterin + proton + Nicotinamide adenine dinucleotide - reduced -> Nicotinamide adenine dinucleotide + 5,6,7,8-tetrahydrobiopterin | cytosol | 1.5.1.34 | AMCSP10_RS05190 | -
GTPCI: GTP Cyclohydrolase I | GTP + Water -> 7,8-dihydroneopterin 3-triphosphate(4-) + Formate + proton | cytosol | 3.5.4.16 | 914138.3.158_1.peg | -
r0398: NADPH:6, 7-Dihydropteridine Oxidoreductase Ec:1.5.1.34 | 6,7-dihydrobiopterin + proton + Nicotinamide adenine dinucleotide phosphate - reduced -> Nicotinamide adenine dinucleotide phosphate + 5,6,7,8-tetrahydrobiopterin | cytosol | - | AMCSP10_RS05190 | -